820.5511 (emmamglass/PATHGENN): Peptidoglycan biosynthesis
Organism: Bacteroides uniformis
6 reactions and 11 genes.
The model file names no subsystems; reactions are grouped by the subsystem or pathway that their identifiers have in BiGG, VMH, KEGG or MetaCyc, so a group may be only a fragment of its pathway.
Gene identifiers with a prefix, such as net:Neut_0908, appear to be sequence matches in KEGG and can belong to other species.

1. Udp-N-Acetylmuramoyl-L-Alanyl-D-Glutamyl-L-Lysine:Alanyl-D-Alanine Ligase (Adp-Forming), EC 6.3.2.10
   UDP-N-acetylmuramoyl-L-alanyl-D-glutamyl-L-lysine + ATP + Ala-Ala <=> UDP-N-acetylmuramoyl-L-alanyl-D-glutamyl-L-lysyl-D-alanyl-D-alanine + ADP + Phosphate + H+  (cytosol)
   Genes: net:Neut_0908 or mmc:Mmcs_4665 or bun:Bun01g_03490 or hmo:HM1_1592

2. Undecaprenyl-diphosphate phosphohydrolase, EC 3.6.1.27
   Bactoprenyl diphosphate + H2O => Undecaprenylphosphate + Phosphate + 2 H+  (cytosol)
   Genes: bun:Bun01g_19530 or psed:DM292_00360 or bun:Bun01g_07640 or cpl:Cp3995_2019

3. Udpmurac(Oyl-L-Ala-D-Gamma-Glu-L-Lys-D-Ala-D-Ala):Undecaprenyl-Phosphate Phospho-N-Acetylmuramoyl-Pentapeptide-Transferase, EC 2.7.8.13
   UDPMurAc(oyl-L-Ala-D-gamma-Glu-L-Lys-D-Ala-D-Ala) + Undecaprenylphosphate <=> MurAc(oyl-L-Ala-D-gamma-Glu-L-Lys-D-Ala-D-Ala)-diphospho- undecaprenol + UMP  (cytosol)
   Genes: bun:Bun01g_04450

4. Udp-N-Acetylmuramoyl-L-Alanyl-Gamma-D-Glutamyl-Meso-2,6-Diaminopimeloyl-D-Alanyl-D-Alanine:Undecaprenyl-Phosphate Phospho-N-Acetylmuramoyl-Pentapeptide-Transferase, EC 2.7.8.13
   Undecaprenylphosphate + UDP-N-acetylmuramoyl-L-alanyl-D-glutamyl-6-carboxy-L-lysyl-D-alanyl- D-alanine <=> UMP + Undecaprenyl-diphospho-N-acetylmuramoyl-L-alanyl-D-glutamyl-meso-2-6-diaminopimeloyl-D-alanyl-D-alanine  (cytosol)
   Genes: bun:Bun01g_04450

5. Udp-N-Acetyl-D-Glucosamine:Undecaprenyl-Diphospho-N-Acetylmuramoyl-L-Alanyl-Gamma-D-Glutamyl-Meso-2,6-Diaminopimeloyl-D-Alanyl-D-Alanine 4-Beta-N-Acetylglucosaminlytransferase, EC 2.4.1.227
   Undecaprenyl-diphospho-N-acetylmuramoyl-L-alanyl-D-glutamyl-meso-2-6-diaminopimeloyl-D-alanyl-D-alanine + UDP-N-acetylglucosamine <=> Undecaprenyl-diphospho-N-acetylmuramoyl--N-acetylglucosamine-L-ala-D-glu-meso-2-6-diaminopimeloyl-D-ala-D-ala + UDP  (cytosol)
   Genes: bun:Bun01g_04480 or lxy:O159_16300

6. Udp-N-Acetyl-D-Glucosamine:N-Acetyl-Alpha-D-Muramyl(Oyl-L-Ala-Gamma-D-Glu-L-Lys-D-Ala-D-Ala)-Diphosphoundecaprenol 4-Beta-N-Acetylglucosaminlytransferase, EC 2.4.1.227
   MurAc(oyl-L-Ala-D-gamma-Glu-L-Lys-D-Ala-D-Ala)-diphospho- undecaprenol + UDP-N-acetylglucosamine <=> Undecaprenyl-diphospho-N-acetylmuramoyl-(N-acetylglucosamine)-L-alanyl-gamma-D-glutamyl-L-lysyl-D-alanyl-D-alanine + UDP  (cytosol)
   Genes: bun:Bun01g_04480 or lxy:O159_16300

Genes: net:Neut_0908, mmc:Mmcs_4665, bun:Bun01g_03490, hmo:HM1_1592, bun:Bun01g_19530, psed:DM292_00360, bun:Bun01g_07640, cpl:Cp3995_2019, bun:Bun01g_04480, lxy:O159_16300, bun:Bun01g_04450